A KEGG organism pathway
Organism: Nocardioides sp. JQ2195 (Prokaryotes > Bacteria > Actinomycetota > Nocardioides)
The steps and any description are KEGG's general ones. This genome's genes are matched to them by orthology.
Only part of this genome's gene assignments is listed here.

[Reaction sequence 1 (genes listed for only part of it)]
1) Pyruvate => (S)-2-Acetolactate. (S)-2-Acetolactate + CO2 <=> 2 Pyruvate (R00226, EC 2.2.1.6). Catalysed by acetolactate synthase I/III small subunit: ilvN (ncot_05545).
2) (S)-2-Acetolactate <=> 3-Hydroxy-3-methyl-2-oxobutanoic acid (R05071, EC 1.1.1.86). Catalysed by ketol-acid reductoisomerase: ilvC (ncot_05550).
3) 3-Hydroxy-3-methyl-2-oxobutanoic acid <=> (R)-2,3-Dihydroxy-3-methylbutanoate. (R)-2,3-Dihydroxy-3-methylbutanoate + NADP+ <=> 3-Hydroxy-3-methyl-2-oxobutanoic acid + NADPH + H+ (R04440, EC 1.1.1.86). Catalysed by ketol-acid reductoisomerase: ilvC.
  Alternative to steps 2-3: (S)-2-Acetolactate => (R)-2,3-Dihydroxy-3-methylbutanoate. (R)-2,3-Dihydroxy-3-methylbutanoate + NADP+ <=> (S)-2-Acetolactate + NADPH + H+ (R04439, EC 1.1.1.86). Catalysed by ketol-acid reductoisomerase: ilvC.
4) (R)-2,3-Dihydroxy-3-methylbutanoate => 3-Methyl-2-oxobutanoic acid. (R)-2,3-Dihydroxy-3-methylbutanoate <=> 3-Methyl-2-oxobutanoic acid + H2O (R04441, EC 4.2.1.9). Catalysed by dihydroxy-acid dehydratase: ilvD (ncot_05465).
5) 3-Methyl-2-oxobutanoic acid => L-Valine. Reaction R01214.
6) New starting compound: 2-Oxobutanoate => (S)-2-Aceto-2-hydroxybutanoate. Pyruvate + 2-Oxobutanoate <=> (S)-2-Aceto-2-hydroxybutanoate + CO2 (R08648, EC 2.2.1.6). Catalysed by acetolactate synthase I/III small subunit: ilvN.
7) (S)-2-Aceto-2-hydroxybutanoate <=> (R)-3-Hydroxy-3-methyl-2-oxopentanoate (R05069, EC 1.1.1.86). Catalysed by ketol-acid reductoisomerase: ilvC.
8) (R)-3-Hydroxy-3-methyl-2-oxopentanoate <=> (R)-2,3-Dihydroxy-3-methylpentanoate. (R)-2,3-Dihydroxy-3-methylpentanoate + NADP+ <=> (R)-3-Hydroxy-3-methyl-2-oxopentanoate + NADPH + H+ (R05068, EC 1.1.1.86). Catalysed by ketol-acid reductoisomerase: ilvC.
9) (R)-2,3-Dihydroxy-3-methylpentanoate => (S)-3-Methyl-2-oxopentanoic acid. (R)-2,3-Dihydroxy-3-methylpentanoate <=> (S)-3-Methyl-2-oxopentanoic acid + H2O (R05070, EC 4.2.1.9). Catalysed by dihydroxy-acid dehydratase: ilvD.
10) (S)-3-Methyl-2-oxopentanoic acid => L-Isoleucine. Reaction R02199.

[Reaction sequence 2]
1) 3-Methyl-2-oxobutanoic acid + Acetyl-CoA => alpha-Isopropylmalate. alpha-Isopropylmalate + CoA <=> Acetyl-CoA + 3-Methyl-2-oxobutanoic acid + H2O (R01213, EC 2.3.3.13). Catalysed by 2-isopropylmalate synthase: ncot_05655, leuA (ncot_12570).
2) alpha-Isopropylmalate <=> (2R,3S)-3-Isopropylmalate. alpha-Isopropylmalate <=> 2-Isopropylmaleate + H2O (R03968, EC 4.2.1.33). Catalysed by 3-isopropylmalate/(R)-2-methylmalate dehydratase large subunit: leuC (ncot_05825); 3-isopropylmalate/(R)-2-methylmalate dehydratase small subunit: leuD (ncot_05830). Then: (2R,3S)-3-Isopropylmalate <=> 2-Isopropylmaleate + H2O (R04001, EC 4.2.1.33). Catalysed by 3-isopropylmalate/(R)-2-methylmalate dehydratase large subunit: leuC; 3-isopropylmalate/(R)-2-methylmalate dehydratase small subunit: leuD.
3) (2R,3S)-3-Isopropylmalate => 4-Methyl-2-oxopentanoate. (2R,3S)-3-Isopropylmalate + NAD+ <=> (2S)-2-Isopropyl-3-oxosuccinate + NADH + H+ (R04426, EC 1.1.1.85). Catalysed by 3-isopropylmalate dehydrogenase: ncot_05635. Then: 4-Methyl-2-oxopentanoate + CO2 <=> (2S)-2-Isopropyl-3-oxosuccinate (R01652). Non-enzymatic.

[Reaction sequence 3 (genes listed for only part of it)]
1) Pyruvate => (R)-2-Methylmalate. Reaction R07399.
2) (R)-2-Methylmalate => 2-Methylmaleate. (R)-2-Methylmalate <=> 2-Methylmaleate + H2O (R03896, EC 4.2.1.35). Catalysed by 3-isopropylmalate/(R)-2-methylmalate dehydratase large subunit: leuC; 3-isopropylmalate/(R)-2-methylmalate dehydratase small subunit: leuD.
3) 2-Methylmaleate => D-erythro-3-Methylmalate. 2-Methylmaleate + H2O <=> D-erythro-3-Methylmalate (R03898, EC 4.2.1.35). Catalysed by 3-isopropylmalate/(R)-2-methylmalate dehydratase large subunit: leuC; 3-isopropylmalate/(R)-2-methylmalate dehydratase small subunit: leuD.
4) D-erythro-3-Methylmalate => 2-Oxobutanoate. 2-Oxobutanoate + CO2 + NADH + H+ <=> D-erythro-3-Methylmalate + NAD+ (R00994, EC 1.1.1.85). Catalysed by 3-isopropylmalate dehydrogenase: ncot_05635.

[Further reactions]
  3-Methyl-2-oxobutanoic acid <=> L-Valine. L-Valine + Pyruvate <=> 3-Methyl-2-oxobutanoic acid + L-Alanine (R01215, EC 2.6.1.66). Catalysed by alanine-synthesizing transaminase: ncot_01625.

This pathway is Valine, leucine and isoleucine biosynthesis - Nocardioides sp. JQ2195.
KEGG pathway noca00290
Class: Metabolism > Amino acid metabolism

[Modules complete in this genome]
  Valine/isoleucine biosynthesis, pyruvate => valine / 2-oxobutanoate => isoleucine (M00019)
  Isoleucine biosynthesis, threonine => 2-oxobutanoate => isoleucine (M00570)
  Leucine biosynthesis, 2-oxoisovalerate => 2-oxoisocaproate (M00432)
